One subsystem of Model Exported from COBRA Toolbox (emilpaulitz/PCM), a genome-scale metabolic model of an organism or community that the file does not name: 5926 reactions and 125 genes (part 215 of 225).

5676. photosystem II, EC 1.10.3.9
   2 H2O, water [chloroplast] + 4 H+, proton [chloroplast] + 4 Photon [chloroplast] + 2 Plastoquinone-9 [chloroplast] + 0.00847227 prot_G00024 [chloroplast] + 0.00585607 prot_G00137 [chloroplast] + 0.00852701 prot_G00232 [chloroplast] + 0.0043989 prot_G00284 [chloroplast] + 0.00411388 prot_G00503 [chloroplast] + 0.00354605 prot_G00579 [chloroplast] + 0.00334461 prot_G00816 [chloroplast] + 0.00721216 prot_G01079 [chloroplast] + 0.0106338 prot_G01365 [chloroplast] + 0.0118793 prot_G01589 [chloroplast] + 0.0033811 prot_G01636 [chloroplast] + 0.0170967 prot_G01673 [chloroplast] + 0.014829 prot_G01779 [chloroplast] + 0.0144323 prot_P56761 [chloroplast] + 0.00342562 prot_P56779 [chloroplast] + 0.00150243 prot_P56781 [chloroplast] + 0.0025454 prot_P56782 [chloroplast] + 0.00239724 prot_P56790 [chloroplast] + 0.00163125 prot_P60129 [chloroplast] + 0.00139477 prot_P61839 [chloroplast] + 0.00161446 prot_P62095 [chloroplast] + 0.00152104 prot_P62100 [chloroplast] + 0.00138054 prot_P62109 [chloroplast] + 0.00172321 prot_P62113 [chloroplast] -> O2, oxygen [chloroplast] + 4 H+, proton [thylakoidLumen] + 2 Plastoquinol-9 [chloroplast]
   Genes: ATTanz_1_CG10300 and ATTanz_1_CG10430 and ATTanz_1_CG11040 and ATTanz_1_CG11250 and ATTanz_1_1G15490 and ATTanz_1_1G42390 and ATTanz_1_1G59910 and ATTanz_1_1G70640 and ATTanz_1_2G14190 and ATTanz_1_2G29960 and ATTanz_1_3G30260 and ATTanz_1_4G28350 and ATTanz_1_5G66040 and AtCg00070 and AtCg00080 and AtCg00220 and AtCg00270 and AtCg00300 and AtCg00550 and AtCg00560 and AtCg00570 and AtCg00580 and AtCg00690 and AtCg00700
   KEGG R09503; MetaNetX MNXR112923

5677. photosystem II, EC 1.10.3.9
   2 H2O, water [chloroplast] + 4 H+, proton [chloroplast] + 4 Photon [chloroplast] + 2 Plastoquinone-9 [chloroplast] + 0.00847227 prot_G00024 [chloroplast] + 0.00585607 prot_G00137 [chloroplast] + 0.00852701 prot_G00232 [chloroplast] + 0.0043989 prot_G00284 [chloroplast] + 0.00411388 prot_G00503 [chloroplast] + 0.00354605 prot_G00579 [chloroplast] + 0.00334461 prot_G00816 [chloroplast] + 0.00721216 prot_G01079 [chloroplast] + 0.0106338 prot_G01365 [chloroplast] + 0.0118793 prot_G01589 [chloroplast] + 0.0170967 prot_G01601 [chloroplast] + 0.0033811 prot_G01664 [chloroplast] + 0.014829 prot_G01779 [chloroplast] + 0.0144323 prot_P56761 [chloroplast] + 0.00342562 prot_P56779 [chloroplast] + 0.00150243 prot_P56781 [chloroplast] + 0.0025454 prot_P56782 [chloroplast] + 0.00239724 prot_P56790 [chloroplast] + 0.00163125 prot_P60129 [chloroplast] + 0.00139477 prot_P61839 [chloroplast] + 0.00161446 prot_P62095 [chloroplast] + 0.00152104 prot_P62100 [chloroplast] + 0.00138054 prot_P62109 [chloroplast] + 0.00172321 prot_P62113 [chloroplast] -> O2, oxygen [chloroplast] + 4 H+, proton [thylakoidLumen] + 2 Plastoquinol-9 [chloroplast]
   Genes: ATTanz_1_CG10300 and ATTanz_1_CG10430 and ATTanz_1_CG11030 and ATTanz_1_CG11260 and ATTanz_1_1G15490 and ATTanz_1_1G42390 and ATTanz_1_1G59910 and ATTanz_1_1G70640 and ATTanz_1_2G14190 and ATTanz_1_2G29960 and ATTanz_1_3G30260 and ATTanz_1_4G28350 and ATTanz_1_5G66040 and AtCg00070 and AtCg00080 and AtCg00220 and AtCg00270 and AtCg00300 and AtCg00550 and AtCg00560 and AtCg00570 and AtCg00580 and AtCg00690 and AtCg00700
   KEGG R09503; MetaNetX MNXR112923

5678. photosystem II, EC 1.10.3.9
   2 H2O, water [chloroplast] + 4 H+, proton [chloroplast] + 4 Photon [chloroplast] + 2 Plastoquinone-9 [chloroplast] + 0.00847227 prot_G00024 [chloroplast] + 0.00585607 prot_G00137 [chloroplast] + 0.00852701 prot_G00232 [chloroplast] + 0.0043989 prot_G00284 [chloroplast] + 0.00411388 prot_G00503 [chloroplast] + 0.00354605 prot_G00579 [chloroplast] + 0.00334461 prot_G00816 [chloroplast] + 0.00721216 prot_G01079 [chloroplast] + 0.0106338 prot_G01365 [chloroplast] + 0.0033811 prot_G01568 [chloroplast] + 0.0118793 prot_G01589 [chloroplast] + 0.0167511 prot_G01767 [chloroplast] + 0.014829 prot_G01779 [chloroplast] + 0.0144323 prot_P56761 [chloroplast] + 0.00342562 prot_P56779 [chloroplast] + 0.00150243 prot_P56781 [chloroplast] + 0.0025454 prot_P56782 [chloroplast] + 0.00239724 prot_P56790 [chloroplast] + 0.00163125 prot_P60129 [chloroplast] + 0.00139477 prot_P61839 [chloroplast] + 0.00161446 prot_P62095 [chloroplast] + 0.00152104 prot_P62100 [chloroplast] + 0.00138054 prot_P62109 [chloroplast] + 0.00172321 prot_P62113 [chloroplast] -> O2, oxygen [chloroplast] + 4 H+, proton [thylakoidLumen] + 2 Plastoquinol-9 [chloroplast]
   Genes: ATTanz_1_CG10300 and ATTanz_1_CG10430 and ATTanz_1_CG10940 and ATTanz_1_CG11350 and ATTanz_1_1G15490 and ATTanz_1_1G42390 and ATTanz_1_1G59910 and ATTanz_1_1G70640 and ATTanz_1_2G14190 and ATTanz_1_2G29960 and ATTanz_1_3G30260 and ATTanz_1_4G28350 and ATTanz_1_5G66040 and AtCg00070 and AtCg00080 and AtCg00220 and AtCg00270 and AtCg00300 and AtCg00550 and AtCg00560 and AtCg00570 and AtCg00580 and AtCg00690 and AtCg00700
   KEGG R09503; MetaNetX MNXR112923

5679. photosystem II, EC 1.10.3.9
   2 H2O, water [chloroplast] + 4 H+, proton [chloroplast] + 4 Photon [chloroplast] + 2 Plastoquinone-9 [chloroplast] + 0.00847227 prot_G00024 [chloroplast] + 0.00585607 prot_G00137 [chloroplast] + 0.00852701 prot_G00232 [chloroplast] + 0.0043989 prot_G00284 [chloroplast] + 0.00411388 prot_G00503 [chloroplast] + 0.00354605 prot_G00579 [chloroplast] + 0.00334461 prot_G00816 [chloroplast] + 0.00721216 prot_G01079 [chloroplast] + 0.0106338 prot_G01365 [chloroplast] + 0.0118793 prot_G01589 [chloroplast] + 0.0170967 prot_G01639 [chloroplast] + 0.0033811 prot_G01765 [chloroplast] + 0.014829 prot_G01779 [chloroplast] + 0.0144323 prot_P56761 [chloroplast] + 0.00342562 prot_P56779 [chloroplast] + 0.00150243 prot_P56781 [chloroplast] + 0.0025454 prot_P56782 [chloroplast] + 0.00239724 prot_P56790 [chloroplast] + 0.00163125 prot_P60129 [chloroplast] + 0.00139477 prot_P61839 [chloroplast] + 0.00161446 prot_P62095 [chloroplast] + 0.00152104 prot_P62100 [chloroplast] + 0.00138054 prot_P62109 [chloroplast] + 0.00172321 prot_P62113 [chloroplast] -> O2, oxygen [chloroplast] + 4 H+, proton [thylakoidLumen] + 2 Plastoquinol-9 [chloroplast]
   Genes: ATTanz_1_CG10300 and ATTanz_1_CG10430 and ATTanz_1_CG10930 and ATTanz_1_CG11360 and ATTanz_1_1G15490 and ATTanz_1_1G42390 and ATTanz_1_1G59910 and ATTanz_1_1G70640 and ATTanz_1_2G14190 and ATTanz_1_2G29960 and ATTanz_1_3G30260 and ATTanz_1_4G28350 and ATTanz_1_5G66040 and AtCg00070 and AtCg00080 and AtCg00220 and AtCg00270 and AtCg00300 and AtCg00550 and AtCg00560 and AtCg00570 and AtCg00580 and AtCg00690 and AtCg00700
   KEGG R09503; MetaNetX MNXR112923

5680. photosystem II, EC 1.10.3.9
   2 H2O, water [chloroplast] + 4 H+, proton [chloroplast] + 4 Photon [chloroplast] + 2 Plastoquinone-9 [chloroplast] + 0.00847227 prot_G00024 [chloroplast] + 0.00585607 prot_G00137 [chloroplast] + 0.00852701 prot_G00232 [chloroplast] + 0.0043989 prot_G00284 [chloroplast] + 0.00411388 prot_G00503 [chloroplast] + 0.00354605 prot_G00579 [chloroplast] + 0.00334461 prot_G00816 [chloroplast] + 0.00721216 prot_G01079 [chloroplast] + 0.0106338 prot_G01365 [chloroplast] + 0.0033811 prot_G01636 [chloroplast] + 0.0170967 prot_G01673 [chloroplast] + 0.0266649 prot_G01698 [chloroplast] + 0.0118793 prot_G01706 [chloroplast] + 0.0144323 prot_P56761 [chloroplast] + 0.00342562 prot_P56779 [chloroplast] + 0.00150243 prot_P56781 [chloroplast] + 0.0025454 prot_P56782 [chloroplast] + 0.00239724 prot_P56790 [chloroplast] + 0.00163125 prot_P60129 [chloroplast] + 0.00139477 prot_P61839 [chloroplast] + 0.00161446 prot_P62095 [chloroplast] + 0.00152104 prot_P62100 [chloroplast] + 0.00138054 prot_P62109 [chloroplast] + 0.00172321 prot_P62113 [chloroplast] -> O2, oxygen [chloroplast] + 4 H+, proton [thylakoidLumen] + 2 Plastoquinol-9 [chloroplast]
   Genes: ATTanz_1_CG10190 and ATTanz_1_CG10540 and ATTanz_1_CG11040 and ATTanz_1_CG11250 and ATTanz_1_1G15490 and ATTanz_1_1G42390 and ATTanz_1_1G59910 and ATTanz_1_1G70640 and ATTanz_1_2G14190 and ATTanz_1_2G29960 and ATTanz_1_3G30260 and ATTanz_1_4G28350 and ATTanz_1_5G66040 and AtCg00070 and AtCg00080 and AtCg00220 and AtCg00270 and AtCg00300 and AtCg00550 and AtCg00560 and AtCg00570 and AtCg00580 and AtCg00690 and AtCg00700
   KEGG R09503; MetaNetX MNXR112923

5681. photosystem II, EC 1.10.3.9
   2 H2O, water [chloroplast] + 4 H+, proton [chloroplast] + 4 Photon [chloroplast] + 2 Plastoquinone-9 [chloroplast] + 0.00847227 prot_G00024 [chloroplast] + 0.00585607 prot_G00137 [chloroplast] + 0.00852701 prot_G00232 [chloroplast] + 0.0043989 prot_G00284 [chloroplast] + 0.00411388 prot_G00503 [chloroplast] + 0.00354605 prot_G00579 [chloroplast] + 0.00334461 prot_G00816 [chloroplast] + 0.00721216 prot_G01079 [chloroplast] + 0.0106338 prot_G01365 [chloroplast] + 0.0170967 prot_G01601 [chloroplast] + 0.0033811 prot_G01664 [chloroplast] + 0.0266649 prot_G01698 [chloroplast] + 0.0118793 prot_G01706 [chloroplast] + 0.0144323 prot_P56761 [chloroplast] + 0.00342562 prot_P56779 [chloroplast] + 0.00150243 prot_P56781 [chloroplast] + 0.0025454 prot_P56782 [chloroplast] + 0.00239724 prot_P56790 [chloroplast] + 0.00163125 prot_P60129 [chloroplast] + 0.00139477 prot_P61839 [chloroplast] + 0.00161446 prot_P62095 [chloroplast] + 0.00152104 prot_P62100 [chloroplast] + 0.00138054 prot_P62109 [chloroplast] + 0.00172321 prot_P62113 [chloroplast] -> O2, oxygen [chloroplast] + 4 H+, proton [thylakoidLumen] + 2 Plastoquinol-9 [chloroplast]
   Genes: ATTanz_1_CG10190 and ATTanz_1_CG10540 and ATTanz_1_CG11030 and ATTanz_1_CG11260 and ATTanz_1_1G15490 and ATTanz_1_1G42390 and ATTanz_1_1G59910 and ATTanz_1_1G70640 and ATTanz_1_2G14190 and ATTanz_1_2G29960 and ATTanz_1_3G30260 and ATTanz_1_4G28350 and ATTanz_1_5G66040 and AtCg00070 and AtCg00080 and AtCg00220 and AtCg00270 and AtCg00300 and AtCg00550 and AtCg00560 and AtCg00570 and AtCg00580 and AtCg00690 and AtCg00700
   KEGG R09503; MetaNetX MNXR112923

5682. photosystem II, EC 1.10.3.9
   2 H2O, water [chloroplast] + 4 H+, proton [chloroplast] + 4 Photon [chloroplast] + 2 Plastoquinone-9 [chloroplast] + 0.00847227 prot_G00024 [chloroplast] + 0.00585607 prot_G00137 [chloroplast] + 0.00852701 prot_G00232 [chloroplast] + 0.0043989 prot_G00284 [chloroplast] + 0.00411388 prot_G00503 [chloroplast] + 0.00354605 prot_G00579 [chloroplast] + 0.00334461 prot_G00816 [chloroplast] + 0.00721216 prot_G01079 [chloroplast] + 0.0106338 prot_G01365 [chloroplast] + 0.0033811 prot_G01568 [chloroplast] + 0.0266649 prot_G01698 [chloroplast] + 0.0118793 prot_G01706 [chloroplast] + 0.0167511 prot_G01767 [chloroplast] + 0.0144323 prot_P56761 [chloroplast] + 0.00342562 prot_P56779 [chloroplast] + 0.00150243 prot_P56781 [chloroplast] + 0.0025454 prot_P56782 [chloroplast] + 0.00239724 prot_P56790 [chloroplast] + 0.00163125 prot_P60129 [chloroplast] + 0.00139477 prot_P61839 [chloroplast] + 0.00161446 prot_P62095 [chloroplast] + 0.00152104 prot_P62100 [chloroplast] + 0.00138054 prot_P62109 [chloroplast] + 0.00172321 prot_P62113 [chloroplast] -> O2, oxygen [chloroplast] + 4 H+, proton [thylakoidLumen] + 2 Plastoquinol-9 [chloroplast]
   Genes: ATTanz_1_CG10190 and ATTanz_1_CG10540 and ATTanz_1_CG10940 and ATTanz_1_CG11350 and ATTanz_1_1G15490 and ATTanz_1_1G42390 and ATTanz_1_1G59910 and ATTanz_1_1G70640 and ATTanz_1_2G14190 and ATTanz_1_2G29960 and ATTanz_1_3G30260 and ATTanz_1_4G28350 and ATTanz_1_5G66040 and AtCg00070 and AtCg00080 and AtCg00220 and AtCg00270 and AtCg00300 and AtCg00550 and AtCg00560 and AtCg00570 and AtCg00580 and AtCg00690 and AtCg00700
   KEGG R09503; MetaNetX MNXR112923

5683. photosystem II, EC 1.10.3.9
   2 H2O, water [chloroplast] + 4 H+, proton [chloroplast] + 4 Photon [chloroplast] + 2 Plastoquinone-9 [chloroplast] + 0.00847227 prot_G00024 [chloroplast] + 0.00585607 prot_G00137 [chloroplast] + 0.00852701 prot_G00232 [chloroplast] + 0.0043989 prot_G00284 [chloroplast] + 0.00411388 prot_G00503 [chloroplast] + 0.00354605 prot_G00579 [chloroplast] + 0.00334461 prot_G00816 [chloroplast] + 0.00721216 prot_G01079 [chloroplast] + 0.0106338 prot_G01365 [chloroplast] + 0.0266649 prot_G01619 [chloroplast] + 0.0033811 prot_G01636 [chloroplast] + 0.0170967 prot_G01731 [chloroplast] + 0.0118793 prot_G01761 [chloroplast] + 0.0144323 prot_P56761 [chloroplast] + 0.00342562 prot_P56779 [chloroplast] + 0.00150243 prot_P56781 [chloroplast] + 0.0025454 prot_P56782 [chloroplast] + 0.00239724 prot_P56790 [chloroplast] + 0.00163125 prot_P60129 [chloroplast] + 0.00139477 prot_P61839 [chloroplast] + 0.00161446 prot_P62095 [chloroplast] + 0.00152104 prot_P62100 [chloroplast] + 0.00138054 prot_P62109 [chloroplast] + 0.00172321 prot_P62113 [chloroplast] -> O2, oxygen [chloroplast] + 4 H+, proton [thylakoidLumen] + 2 Plastoquinol-9 [chloroplast]
   Genes: ATTanz_1_CG10500 and ATTanz_1_CG11040 and ATTanz_1_CG11450 and ATTanz_1_CG12230 and ATTanz_1_1G15490 and ATTanz_1_1G42390 and ATTanz_1_1G59910 and ATTanz_1_1G70640 and ATTanz_1_2G14190 and ATTanz_1_2G29960 and ATTanz_1_3G30260 and ATTanz_1_4G28350 and ATTanz_1_5G66040 and AtCg00070 and AtCg00080 and AtCg00220 and AtCg00270 and AtCg00300 and AtCg00550 and AtCg00560 and AtCg00570 and AtCg00580 and AtCg00690 and AtCg00700
   KEGG R09503; MetaNetX MNXR112923

5684. photosystem II, EC 1.10.3.9
   2 H2O, water [chloroplast] + 4 H+, proton [chloroplast] + 4 Photon [chloroplast] + 2 Plastoquinone-9 [chloroplast] + 0.00847227 prot_G00024 [chloroplast] + 0.00585607 prot_G00137 [chloroplast] + 0.00852701 prot_G00232 [chloroplast] + 0.0043989 prot_G00284 [chloroplast] + 0.00411388 prot_G00503 [chloroplast] + 0.00354605 prot_G00579 [chloroplast] + 0.00334461 prot_G00816 [chloroplast] + 0.00721216 prot_G01079 [chloroplast] + 0.0106338 prot_G01365 [chloroplast] + 0.0170967 prot_G01639 [chloroplast] + 0.0266649 prot_G01698 [chloroplast] + 0.0118793 prot_G01706 [chloroplast] + 0.0033811 prot_G01765 [chloroplast] + 0.0144323 prot_P56761 [chloroplast] + 0.00342562 prot_P56779 [chloroplast] + 0.00150243 prot_P56781 [chloroplast] + 0.0025454 prot_P56782 [chloroplast] + 0.00239724 prot_P56790 [chloroplast] + 0.00163125 prot_P60129 [chloroplast] + 0.00139477 prot_P61839 [chloroplast] + 0.00161446 prot_P62095 [chloroplast] + 0.00152104 prot_P62100 [chloroplast] + 0.00138054 prot_P62109 [chloroplast] + 0.00172321 prot_P62113 [chloroplast] -> O2, oxygen [chloroplast] + 4 H+, proton [thylakoidLumen] + 2 Plastoquinol-9 [chloroplast]
   Genes: ATTanz_1_CG10190 and ATTanz_1_CG10540 and ATTanz_1_CG10930 and ATTanz_1_CG11360 and ATTanz_1_1G15490 and ATTanz_1_1G42390 and ATTanz_1_1G59910 and ATTanz_1_1G70640 and ATTanz_1_2G14190 and ATTanz_1_2G29960 and ATTanz_1_3G30260 and ATTanz_1_4G28350 and ATTanz_1_5G66040 and AtCg00070 and AtCg00080 and AtCg00220 and AtCg00270 and AtCg00300 and AtCg00550 and AtCg00560 and AtCg00570 and AtCg00580 and AtCg00690 and AtCg00700
   KEGG R09503; MetaNetX MNXR112923

5685. photosystem II, EC 1.10.3.9
   2 H2O, water [chloroplast] + 4 H+, proton [chloroplast] + 4 Photon [chloroplast] + 2 Plastoquinone-9 [chloroplast] + 0.00847227 prot_G00024 [chloroplast] + 0.00585607 prot_G00137 [chloroplast] + 0.00852701 prot_G00232 [chloroplast] + 0.0043989 prot_G00284 [chloroplast] + 0.00411388 prot_G00503 [chloroplast] + 0.00354605 prot_G00579 [chloroplast] + 0.00334461 prot_G00816 [chloroplast] + 0.00721216 prot_G01079 [chloroplast] + 0.0106338 prot_G01365 [chloroplast] + 0.0118793 prot_G01575 [chloroplast] + 0.0266649 prot_G01619 [chloroplast] + 0.0170967 prot_G01673 [chloroplast] + 0.0033811 prot_G01740 [chloroplast] + 0.0144323 prot_P56761 [chloroplast] + 0.00342562 prot_P56779 [chloroplast] + 0.00150243 prot_P56781 [chloroplast] + 0.0025454 prot_P56782 [chloroplast] + 0.00239724 prot_P56790 [chloroplast] + 0.00163125 prot_P60129 [chloroplast] + 0.00139477 prot_P61839 [chloroplast] + 0.00161446 prot_P62095 [chloroplast] + 0.00152104 prot_P62100 [chloroplast] + 0.00138054 prot_P62109 [chloroplast] + 0.00172321 prot_P62113 [chloroplast] -> O2, oxygen [chloroplast] + 4 H+, proton [thylakoidLumen] + 2 Plastoquinol-9 [chloroplast]
   Genes: ATTanz_1_CG10110 and ATTanz_1_CG10500 and ATTanz_1_CG11160 and ATTanz_1_CG11250 and ATTanz_1_1G15490 and ATTanz_1_1G42390 and ATTanz_1_1G59910 and ATTanz_1_1G70640 and ATTanz_1_2G14190 and ATTanz_1_2G29960 and ATTanz_1_3G30260 and ATTanz_1_4G28350 and ATTanz_1_5G66040 and AtCg00070 and AtCg00080 and AtCg00220 and AtCg00270 and AtCg00300 and AtCg00550 and AtCg00560 and AtCg00570 and AtCg00580 and AtCg00690 and AtCg00700
   KEGG R09503; MetaNetX MNXR112923

5686. photosystem II, EC 1.10.3.9
   2 H2O, water [chloroplast] + 4 H+, proton [chloroplast] + 4 Photon [chloroplast] + 2 Plastoquinone-9 [chloroplast] + 0.00847227 prot_G00024 [chloroplast] + 0.00585607 prot_G00137 [chloroplast] + 0.00852701 prot_G00232 [chloroplast] + 0.0043989 prot_G00284 [chloroplast] + 0.00411388 prot_G00503 [chloroplast] + 0.00354605 prot_G00579 [chloroplast] + 0.00334461 prot_G00816 [chloroplast] + 0.00721216 prot_G01079 [chloroplast] + 0.0106338 prot_G01365 [chloroplast] + 0.0118793 prot_G01575 [chloroplast] + 0.0266649 prot_G01619 [chloroplast] + 0.0033811 prot_G01664 [chloroplast] + 0.0170967 prot_G01717 [chloroplast] + 0.0144323 prot_P56761 [chloroplast] + 0.00342562 prot_P56779 [chloroplast] + 0.00150243 prot_P56781 [chloroplast] + 0.0025454 prot_P56782 [chloroplast] + 0.00239724 prot_P56790 [chloroplast] + 0.00163125 prot_P60129 [chloroplast] + 0.00139477 prot_P61839 [chloroplast] + 0.00161446 prot_P62095 [chloroplast] + 0.00152104 prot_P62100 [chloroplast] + 0.00138054 prot_P62109 [chloroplast] + 0.00172321 prot_P62113 [chloroplast] -> O2, oxygen [chloroplast] + 4 H+, proton [thylakoidLumen] + 2 Plastoquinol-9 [chloroplast]
   Genes: ATTanz_1_CG10110 and ATTanz_1_CG10500 and ATTanz_1_CG11150 and ATTanz_1_CG11260 and ATTanz_1_1G15490 and ATTanz_1_1G42390 and ATTanz_1_1G59910 and ATTanz_1_1G70640 and ATTanz_1_2G14190 and ATTanz_1_2G29960 and ATTanz_1_3G30260 and ATTanz_1_4G28350 and ATTanz_1_5G66040 and AtCg00070 and AtCg00080 and AtCg00220 and AtCg00270 and AtCg00300 and AtCg00550 and AtCg00560 and AtCg00570 and AtCg00580 and AtCg00690 and AtCg00700
   KEGG R09503; MetaNetX MNXR112923

5687. photosystem II, EC 1.10.3.9
   2 H2O, water [chloroplast] + 4 H+, proton [chloroplast] + 4 Photon [chloroplast] + 2 Plastoquinone-9 [chloroplast] + 0.00847227 prot_G00024 [chloroplast] + 0.00585607 prot_G00137 [chloroplast] + 0.00852701 prot_G00232 [chloroplast] + 0.0043989 prot_G00284 [chloroplast] + 0.00411388 prot_G00503 [chloroplast] + 0.00354605 prot_G00579 [chloroplast] + 0.00334461 prot_G00816 [chloroplast] + 0.00721216 prot_G01079 [chloroplast] + 0.0106338 prot_G01365 [chloroplast] + 0.0033811 prot_G01636 [chloroplast] + 0.0266649 prot_G01696 [chloroplast] + 0.0118793 prot_G01726 [chloroplast] + 0.0167511 prot_G01767 [chloroplast] + 0.0144323 prot_P56761 [chloroplast] + 0.00342562 prot_P56779 [chloroplast] + 0.00150243 prot_P56781 [chloroplast] + 0.0025454 prot_P56782 [chloroplast] + 0.00239724 prot_P56790 [chloroplast] + 0.00163125 prot_P60129 [chloroplast] + 0.00139477 prot_P61839 [chloroplast] + 0.00161446 prot_P62095 [chloroplast] + 0.00152104 prot_P62100 [chloroplast] + 0.00138054 prot_P62109 [chloroplast] + 0.00172321 prot_P62113 [chloroplast] -> O2, oxygen [chloroplast] + 4 H+, proton [thylakoidLumen] + 2 Plastoquinol-9 [chloroplast]
   Genes: ATTanz_1_CG10040 and ATTanz_1_CG10590 and ATTanz_1_CG11040 and ATTanz_1_CG11350 and ATTanz_1_1G15490 and ATTanz_1_1G42390 and ATTanz_1_1G59910 and ATTanz_1_1G70640 and ATTanz_1_2G14190 and ATTanz_1_2G29960 and ATTanz_1_3G30260 and ATTanz_1_4G28350 and ATTanz_1_5G66040 and AtCg00070 and AtCg00080 and AtCg00220 and AtCg00270 and AtCg00300 and AtCg00550 and AtCg00560 and AtCg00570 and AtCg00580 and AtCg00690 and AtCg00700
   KEGG R09503; MetaNetX MNXR112923

5688. photosystem II, EC 1.10.3.9
   2 H2O, water [chloroplast] + 4 H+, proton [chloroplast] + 4 Photon [chloroplast] + 2 Plastoquinone-9 [chloroplast] + 0.00847227 prot_G00024 [chloroplast] + 0.00585607 prot_G00137 [chloroplast] + 0.00852701 prot_G00232 [chloroplast] + 0.0043989 prot_G00284 [chloroplast] + 0.00411388 prot_G00503 [chloroplast] + 0.00354605 prot_G00579 [chloroplast] + 0.00334461 prot_G00816 [chloroplast] + 0.00721216 prot_G01079 [chloroplast] + 0.0106338 prot_G01365 [chloroplast] + 0.0170967 prot_G01601 [chloroplast] + 0.0266649 prot_G01696 [chloroplast] + 0.0118793 prot_G01726 [chloroplast] + 0.0033811 prot_G01765 [chloroplast] + 0.0144323 prot_P56761 [chloroplast] + 0.00342562 prot_P56779 [chloroplast] + 0.00150243 prot_P56781 [chloroplast] + 0.0025454 prot_P56782 [chloroplast] + 0.00239724 prot_P56790 [chloroplast] + 0.00163125 prot_P60129 [chloroplast] + 0.00139477 prot_P61839 [chloroplast] + 0.00161446 prot_P62095 [chloroplast] + 0.00152104 prot_P62100 [chloroplast] + 0.00138054 prot_P62109 [chloroplast] + 0.00172321 prot_P62113 [chloroplast] -> O2, oxygen [chloroplast] + 4 H+, proton [thylakoidLumen] + 2 Plastoquinol-9 [chloroplast]
   Genes: ATTanz_1_CG10040 and ATTanz_1_CG10590 and ATTanz_1_CG11030 and ATTanz_1_CG11360 and ATTanz_1_1G15490 and ATTanz_1_1G42390 and ATTanz_1_1G59910 and ATTanz_1_1G70640 and ATTanz_1_2G14190 and ATTanz_1_2G29960 and ATTanz_1_3G30260 and ATTanz_1_4G28350 and ATTanz_1_5G66040 and AtCg00070 and AtCg00080 and AtCg00220 and AtCg00270 and AtCg00300 and AtCg00550 and AtCg00560 and AtCg00570 and AtCg00580 and AtCg00690 and AtCg00700
   KEGG R09503; MetaNetX MNXR112923

5689. photosystem II, EC 1.10.3.9
   2 H2O, water [chloroplast] + 4 H+, proton [chloroplast] + 4 Photon [chloroplast] + 2 Plastoquinone-9 [chloroplast] + 0.00847227 prot_G00024 [chloroplast] + 0.00585607 prot_G00137 [chloroplast] + 0.00852701 prot_G00232 [chloroplast] + 0.0043989 prot_G00284 [chloroplast] + 0.00411388 prot_G00503 [chloroplast] + 0.00354605 prot_G00579 [chloroplast] + 0.00334461 prot_G00816 [chloroplast] + 0.00721216 prot_G01079 [chloroplast] + 0.0106338 prot_G01365 [chloroplast] + 0.0033811 prot_G01568 [chloroplast] + 0.0266649 prot_G01696 [chloroplast] + 0.0118793 prot_G01726 [chloroplast] + 0.0170967 prot_G01731 [chloroplast] + 0.0144323 prot_P56761 [chloroplast] + 0.00342562 prot_P56779 [chloroplast] + 0.00150243 prot_P56781 [chloroplast] + 0.0025454 prot_P56782 [chloroplast] + 0.00239724 prot_P56790 [chloroplast] + 0.00163125 prot_P60129 [chloroplast] + 0.00139477 prot_P61839 [chloroplast] + 0.00161446 prot_P62095 [chloroplast] + 0.00152104 prot_P62100 [chloroplast] + 0.00138054 prot_P62109 [chloroplast] + 0.00172321 prot_P62113 [chloroplast] -> O2, oxygen [chloroplast] + 4 H+, proton [thylakoidLumen] + 2 Plastoquinol-9 [chloroplast]
   Genes: ATTanz_1_CG10040 and ATTanz_1_CG10590 and ATTanz_1_CG10940 and ATTanz_1_CG11450 and ATTanz_1_1G15490 and ATTanz_1_1G42390 and ATTanz_1_1G59910 and ATTanz_1_1G70640 and ATTanz_1_2G14190 and ATTanz_1_2G29960 and ATTanz_1_3G30260 and ATTanz_1_4G28350 and ATTanz_1_5G66040 and AtCg00070 and AtCg00080 and AtCg00220 and AtCg00270 and AtCg00300 and AtCg00550 and AtCg00560 and AtCg00570 and AtCg00580 and AtCg00690 and AtCg00700
   KEGG R09503; MetaNetX MNXR112923

5690. photosystem II, EC 1.10.3.9
   2 H2O, water [chloroplast] + 4 H+, proton [chloroplast] + 4 Photon [chloroplast] + 2 Plastoquinone-9 [chloroplast] + 0.00847227 prot_G00024 [chloroplast] + 0.00585607 prot_G00137 [chloroplast] + 0.00852701 prot_G00232 [chloroplast] + 0.0043989 prot_G00284 [chloroplast] + 0.00411388 prot_G00503 [chloroplast] + 0.00354605 prot_G00579 [chloroplast] + 0.00334461 prot_G00816 [chloroplast] + 0.00721216 prot_G01079 [chloroplast] + 0.0106338 prot_G01365 [chloroplast] + 0.0170967 prot_G01639 [chloroplast] + 0.0266649 prot_G01696 [chloroplast] + 0.0033811 prot_G01722 [chloroplast] + 0.0118793 prot_G01726 [chloroplast] + 0.0144323 prot_P56761 [chloroplast] + 0.00342562 prot_P56779 [chloroplast] + 0.00150243 prot_P56781 [chloroplast] + 0.0025454 prot_P56782 [chloroplast] + 0.00239724 prot_P56790 [chloroplast] + 0.00163125 prot_P60129 [chloroplast] + 0.00139477 prot_P61839 [chloroplast] + 0.00161446 prot_P62095 [chloroplast] + 0.00152104 prot_P62100 [chloroplast] + 0.00138054 prot_P62109 [chloroplast] + 0.00172321 prot_P62113 [chloroplast] -> O2, oxygen [chloroplast] + 4 H+, proton [thylakoidLumen] + 2 Plastoquinol-9 [chloroplast]
   Genes: ATTanz_1_CG10040 and ATTanz_1_CG10590 and ATTanz_1_CG10930 and ATTanz_1_CG11460 and ATTanz_1_1G15490 and ATTanz_1_1G42390 and ATTanz_1_1G59910 and ATTanz_1_1G70640 and ATTanz_1_2G14190 and ATTanz_1_2G29960 and ATTanz_1_3G30260 and ATTanz_1_4G28350 and ATTanz_1_5G66040 and AtCg00070 and AtCg00080 and AtCg00220 and AtCg00270 and AtCg00300 and AtCg00550 and AtCg00560 and AtCg00570 and AtCg00580 and AtCg00690 and AtCg00700
   KEGG R09503; MetaNetX MNXR112923

5691. photosystem II, EC 1.10.3.9
   2 H2O, water [chloroplast] + 4 H+, proton [chloroplast] + 4 Photon [chloroplast] + 2 Plastoquinone-9 [chloroplast] + 0.00847227 prot_G00024 [chloroplast] + 0.00585607 prot_G00137 [chloroplast] + 0.00852701 prot_G00232 [chloroplast] + 0.0043989 prot_G00284 [chloroplast] + 0.00411388 prot_G00503 [chloroplast] + 0.00354605 prot_G00579 [chloroplast] + 0.00334461 prot_G00816 [chloroplast] + 0.00721216 prot_G01079 [chloroplast] + 0.0106338 prot_G01365 [chloroplast] + 0.0033811 prot_G01636 [chloroplast] + 0.0118793 prot_G01706 [chloroplast] + 0.0167511 prot_G01767 [chloroplast] + 0.014829 prot_G01779 [chloroplast] + 0.0144323 prot_P56761 [chloroplast] + 0.00342562 prot_P56779 [chloroplast] + 0.00150243 prot_P56781 [chloroplast] + 0.0025454 prot_P56782 [chloroplast] + 0.00239724 prot_P56790 [chloroplast] + 0.00163125 prot_P60129 [chloroplast] + 0.00139477 prot_P61839 [chloroplast] + 0.00161446 prot_P62095 [chloroplast] + 0.00152104 prot_P62100 [chloroplast] + 0.00138054 prot_P62109 [chloroplast] + 0.00172321 prot_P62113 [chloroplast] -> O2, oxygen [chloroplast] + 4 H+, proton [thylakoidLumen] + 2 Plastoquinol-9 [chloroplast]
   Genes: ATTanz_1_CG10190 and ATTanz_1_CG10430 and ATTanz_1_CG11040 and ATTanz_1_CG11350 and ATTanz_1_1G15490 and ATTanz_1_1G42390 and ATTanz_1_1G59910 and ATTanz_1_1G70640 and ATTanz_1_2G14190 and ATTanz_1_2G29960 and ATTanz_1_3G30260 and ATTanz_1_4G28350 and ATTanz_1_5G66040 and AtCg00070 and AtCg00080 and AtCg00220 and AtCg00270 and AtCg00300 and AtCg00550 and AtCg00560 and AtCg00570 and AtCg00580 and AtCg00690 and AtCg00700
   KEGG R09503; MetaNetX MNXR112923

5692. photosystem II, EC 1.10.3.9
   2 H2O, water [chloroplast] + 4 H+, proton [chloroplast] + 4 Photon [chloroplast] + 2 Plastoquinone-9 [chloroplast] + 0.00847227 prot_G00024 [chloroplast] + 0.00585607 prot_G00137 [chloroplast] + 0.00852701 prot_G00232 [chloroplast] + 0.0043989 prot_G00284 [chloroplast] + 0.00411388 prot_G00503 [chloroplast] + 0.00354605 prot_G00579 [chloroplast] + 0.00334461 prot_G00816 [chloroplast] + 0.00721216 prot_G01079 [chloroplast] + 0.0106338 prot_G01365 [chloroplast] + 0.0170967 prot_G01601 [chloroplast] + 0.0118793 prot_G01706 [chloroplast] + 0.0033811 prot_G01765 [chloroplast] + 0.014829 prot_G01779 [chloroplast] + 0.0144323 prot_P56761 [chloroplast] + 0.00342562 prot_P56779 [chloroplast] + 0.00150243 prot_P56781 [chloroplast] + 0.0025454 prot_P56782 [chloroplast] + 0.00239724 prot_P56790 [chloroplast] + 0.00163125 prot_P60129 [chloroplast] + 0.00139477 prot_P61839 [chloroplast] + 0.00161446 prot_P62095 [chloroplast] + 0.00152104 prot_P62100 [chloroplast] + 0.00138054 prot_P62109 [chloroplast] + 0.00172321 prot_P62113 [chloroplast] -> O2, oxygen [chloroplast] + 4 H+, proton [thylakoidLumen] + 2 Plastoquinol-9 [chloroplast]
   Genes: ATTanz_1_CG10190 and ATTanz_1_CG10430 and ATTanz_1_CG11030 and ATTanz_1_CG11360 and ATTanz_1_1G15490 and ATTanz_1_1G42390 and ATTanz_1_1G59910 and ATTanz_1_1G70640 and ATTanz_1_2G14190 and ATTanz_1_2G29960 and ATTanz_1_3G30260 and ATTanz_1_4G28350 and ATTanz_1_5G66040 and AtCg00070 and AtCg00080 and AtCg00220 and AtCg00270 and AtCg00300 and AtCg00550 and AtCg00560 and AtCg00570 and AtCg00580 and AtCg00690 and AtCg00700
   KEGG R09503; MetaNetX MNXR112923

5693. photosystem II, EC 1.10.3.9
   2 H2O, water [chloroplast] + 4 H+, proton [chloroplast] + 4 Photon [chloroplast] + 2 Plastoquinone-9 [chloroplast] + 0.00847227 prot_G00024 [chloroplast] + 0.00585607 prot_G00137 [chloroplast] + 0.00852701 prot_G00232 [chloroplast] + 0.0043989 prot_G00284 [chloroplast] + 0.00411388 prot_G00503 [chloroplast] + 0.00354605 prot_G00579 [chloroplast] + 0.00334461 prot_G00816 [chloroplast] + 0.00721216 prot_G01079 [chloroplast] + 0.0106338 prot_G01365 [chloroplast] + 0.0033811 prot_G01568 [chloroplast] + 0.0118793 prot_G01706 [chloroplast] + 0.0170967 prot_G01731 [chloroplast] + 0.014829 prot_G01779 [chloroplast] + 0.0144323 prot_P56761 [chloroplast] + 0.00342562 prot_P56779 [chloroplast] + 0.00150243 prot_P56781 [chloroplast] + 0.0025454 prot_P56782 [chloroplast] + 0.00239724 prot_P56790 [chloroplast] + 0.00163125 prot_P60129 [chloroplast] + 0.00139477 prot_P61839 [chloroplast] + 0.00161446 prot_P62095 [chloroplast] + 0.00152104 prot_P62100 [chloroplast] + 0.00138054 prot_P62109 [chloroplast] + 0.00172321 prot_P62113 [chloroplast] -> O2, oxygen [chloroplast] + 4 H+, proton [thylakoidLumen] + 2 Plastoquinol-9 [chloroplast]
   Genes: ATTanz_1_CG10190 and ATTanz_1_CG10430 and ATTanz_1_CG10940 and ATTanz_1_CG11450 and ATTanz_1_1G15490 and ATTanz_1_1G42390 and ATTanz_1_1G59910 and ATTanz_1_1G70640 and ATTanz_1_2G14190 and ATTanz_1_2G29960 and ATTanz_1_3G30260 and ATTanz_1_4G28350 and ATTanz_1_5G66040 and AtCg00070 and AtCg00080 and AtCg00220 and AtCg00270 and AtCg00300 and AtCg00550 and AtCg00560 and AtCg00570 and AtCg00580 and AtCg00690 and AtCg00700
   KEGG R09503; MetaNetX MNXR112923

5694. photosystem II, EC 1.10.3.9
   2 H2O, water [chloroplast] + 4 H+, proton [chloroplast] + 4 Photon [chloroplast] + 2 Plastoquinone-9 [chloroplast] + 0.00847227 prot_G00024 [chloroplast] + 0.00585607 prot_G00137 [chloroplast] + 0.00852701 prot_G00232 [chloroplast] + 0.0043989 prot_G00284 [chloroplast] + 0.00411388 prot_G00503 [chloroplast] + 0.00354605 prot_G00579 [chloroplast] + 0.00334461 prot_G00816 [chloroplast] + 0.00721216 prot_G01079 [chloroplast] + 0.0106338 prot_G01365 [chloroplast] + 0.0170967 prot_G01601 [chloroplast] + 0.0266649 prot_G01619 [chloroplast] + 0.0033811 prot_G01722 [chloroplast] + 0.0118793 prot_G01761 [chloroplast] + 0.0144323 prot_P56761 [chloroplast] + 0.00342562 prot_P56779 [chloroplast] + 0.00150243 prot_P56781 [chloroplast] + 0.0025454 prot_P56782 [chloroplast] + 0.00239724 prot_P56790 [chloroplast] + 0.00163125 prot_P60129 [chloroplast] + 0.00139477 prot_P61839 [chloroplast] + 0.00161446 prot_P62095 [chloroplast] + 0.00152104 prot_P62100 [chloroplast] + 0.00138054 prot_P62109 [chloroplast] + 0.00172321 prot_P62113 [chloroplast] -> O2, oxygen [chloroplast] + 4 H+, proton [thylakoidLumen] + 2 Plastoquinol-9 [chloroplast]
   Genes: ATTanz_1_CG10500 and ATTanz_1_CG11030 and ATTanz_1_CG11460 and ATTanz_1_CG12230 and ATTanz_1_1G15490 and ATTanz_1_1G42390 and ATTanz_1_1G59910 and ATTanz_1_1G70640 and ATTanz_1_2G14190 and ATTanz_1_2G29960 and ATTanz_1_3G30260 and ATTanz_1_4G28350 and ATTanz_1_5G66040 and AtCg00070 and AtCg00080 and AtCg00220 and AtCg00270 and AtCg00300 and AtCg00550 and AtCg00560 and AtCg00570 and AtCg00580 and AtCg00690 and AtCg00700
   KEGG R09503; MetaNetX MNXR112923

5695. photosystem II, EC 1.10.3.9
   2 H2O, water [chloroplast] + 4 H+, proton [chloroplast] + 4 Photon [chloroplast] + 2 Plastoquinone-9 [chloroplast] + 0.00847227 prot_G00024 [chloroplast] + 0.00585607 prot_G00137 [chloroplast] + 0.00852701 prot_G00232 [chloroplast] + 0.0043989 prot_G00284 [chloroplast] + 0.00411388 prot_G00503 [chloroplast] + 0.00354605 prot_G00579 [chloroplast] + 0.00334461 prot_G00816 [chloroplast] + 0.00721216 prot_G01079 [chloroplast] + 0.0106338 prot_G01365 [chloroplast] + 0.0170967 prot_G01639 [chloroplast] + 0.0118793 prot_G01706 [chloroplast] + 0.0033811 prot_G01722 [chloroplast] + 0.014829 prot_G01779 [chloroplast] + 0.0144323 prot_P56761 [chloroplast] + 0.00342562 prot_P56779 [chloroplast] + 0.00150243 prot_P56781 [chloroplast] + 0.0025454 prot_P56782 [chloroplast] + 0.00239724 prot_P56790 [chloroplast] + 0.00163125 prot_P60129 [chloroplast] + 0.00139477 prot_P61839 [chloroplast] + 0.00161446 prot_P62095 [chloroplast] + 0.00152104 prot_P62100 [chloroplast] + 0.00138054 prot_P62109 [chloroplast] + 0.00172321 prot_P62113 [chloroplast] -> O2, oxygen [chloroplast] + 4 H+, proton [thylakoidLumen] + 2 Plastoquinol-9 [chloroplast]
   Genes: ATTanz_1_CG10190 and ATTanz_1_CG10430 and ATTanz_1_CG10930 and ATTanz_1_CG11460 and ATTanz_1_1G15490 and ATTanz_1_1G42390 and ATTanz_1_1G59910 and ATTanz_1_1G70640 and ATTanz_1_2G14190 and ATTanz_1_2G29960 and ATTanz_1_3G30260 and ATTanz_1_4G28350 and ATTanz_1_5G66040 and AtCg00070 and AtCg00080 and AtCg00220 and AtCg00270 and AtCg00300 and AtCg00550 and AtCg00560 and AtCg00570 and AtCg00580 and AtCg00690 and AtCg00700
   KEGG R09503; MetaNetX MNXR112923

5696. photosystem II, EC 1.10.3.9
   2 H2O, water [chloroplast] + 4 H+, proton [chloroplast] + 4 Photon [chloroplast] + 2 Plastoquinone-9 [chloroplast] + 0.00847227 prot_G00024 [chloroplast] + 0.00585607 prot_G00137 [chloroplast] + 0.00852701 prot_G00232 [chloroplast] + 0.0043989 prot_G00284 [chloroplast] + 0.00411388 prot_G00503 [chloroplast] + 0.00354605 prot_G00579 [chloroplast] + 0.00334461 prot_G00816 [chloroplast] + 0.00721216 prot_G01079 [chloroplast] + 0.0106338 prot_G01365 [chloroplast] + 0.0118793 prot_G01575 [chloroplast] + 0.0266649 prot_G01696 [chloroplast] + 0.0170967 prot_G01717 [chloroplast] + 0.0033811 prot_G01740 [chloroplast] + 0.0144323 prot_P56761 [chloroplast] + 0.00342562 prot_P56779 [chloroplast] + 0.00150243 prot_P56781 [chloroplast] + 0.0025454 prot_P56782 [chloroplast] + 0.00239724 prot_P56790 [chloroplast] + 0.00163125 prot_P60129 [chloroplast] + 0.00139477 prot_P61839 [chloroplast] + 0.00161446 prot_P62095 [chloroplast] + 0.00152104 prot_P62100 [chloroplast] + 0.00138054 prot_P62109 [chloroplast] + 0.00172321 prot_P62113 [chloroplast] -> O2, oxygen [chloroplast] + 4 H+, proton [thylakoidLumen] + 2 Plastoquinol-9 [chloroplast]
   Genes: ATTanz_1_CG10110 and ATTanz_1_CG10590 and ATTanz_1_CG11150 and ATTanz_1_CG11160 and ATTanz_1_1G15490 and ATTanz_1_1G42390 and ATTanz_1_1G59910 and ATTanz_1_1G70640 and ATTanz_1_2G14190 and ATTanz_1_2G29960 and ATTanz_1_3G30260 and ATTanz_1_4G28350 and ATTanz_1_5G66040 and AtCg00070 and AtCg00080 and AtCg00220 and AtCg00270 and AtCg00300 and AtCg00550 and AtCg00560 and AtCg00570 and AtCg00580 and AtCg00690 and AtCg00700
   KEGG R09503; MetaNetX MNXR112923

5697. photosystem II, EC 1.10.3.9
   2 H2O, water [chloroplast] + 4 H+, proton [chloroplast] + 4 Photon [chloroplast] + 2 Plastoquinone-9 [chloroplast] + 0.00847227 prot_G00024 [chloroplast] + 0.00585607 prot_G00137 [chloroplast] + 0.00852701 prot_G00232 [chloroplast] + 0.0043989 prot_G00284 [chloroplast] + 0.00411388 prot_G00503 [chloroplast] + 0.00354605 prot_G00579 [chloroplast] + 0.00334461 prot_G00816 [chloroplast] + 0.00721216 prot_G01079 [chloroplast] + 0.0106338 prot_G01365 [chloroplast] + 0.0266649 prot_G01619 [chloroplast] + 0.0118793 prot_G01706 [chloroplast] + 0.0170967 prot_G01717 [chloroplast] + 0.0033811 prot_G01740 [chloroplast] + 0.0144323 prot_P56761 [chloroplast] + 0.00342562 prot_P56779 [chloroplast] + 0.00150243 prot_P56781 [chloroplast] + 0.0025454 prot_P56782 [chloroplast] + 0.00239724 prot_P56790 [chloroplast] + 0.00163125 prot_P60129 [chloroplast] + 0.00139477 prot_P61839 [chloroplast] + 0.00161446 prot_P62095 [chloroplast] + 0.00152104 prot_P62100 [chloroplast] + 0.00138054 prot_P62109 [chloroplast] + 0.00172321 prot_P62113 [chloroplast] -> O2, oxygen [chloroplast] + 4 H+, proton [thylakoidLumen] + 2 Plastoquinol-9 [chloroplast]
   Genes: ATTanz_1_CG10190 and ATTanz_1_CG10500 and ATTanz_1_CG11150 and ATTanz_1_CG11160 and ATTanz_1_1G15490 and ATTanz_1_1G42390 and ATTanz_1_1G59910 and ATTanz_1_1G70640 and ATTanz_1_2G14190 and ATTanz_1_2G29960 and ATTanz_1_3G30260 and ATTanz_1_4G28350 and ATTanz_1_5G66040 and AtCg00070 and AtCg00080 and AtCg00220 and AtCg00270 and AtCg00300 and AtCg00550 and AtCg00560 and AtCg00570 and AtCg00580 and AtCg00690 and AtCg00700
   KEGG R09503; MetaNetX MNXR112923

5698. photosystem II, EC 1.10.3.9
   2 H2O, water [chloroplast] + 4 H+, proton [chloroplast] + 4 Photon [chloroplast] + 2 Plastoquinone-9 [chloroplast] + 0.00847227 prot_G00024 [chloroplast] + 0.00585607 prot_G00137 [chloroplast] + 0.00852701 prot_G00232 [chloroplast] + 0.0043989 prot_G00284 [chloroplast] + 0.00411388 prot_G00503 [chloroplast] + 0.00354605 prot_G00579 [chloroplast] + 0.00334461 prot_G00816 [chloroplast] + 0.00721216 prot_G01079 [chloroplast] + 0.0106338 prot_G01365 [chloroplast] + 0.0118793 prot_G01575 [chloroplast] + 0.0162694 prot_G01576 [chloroplast] + 0.0033811 prot_G01684 [chloroplast] + 0.0266649 prot_G01696 [chloroplast] + 0.0144323 prot_P56761 [chloroplast] + 0.00342562 prot_P56779 [chloroplast] + 0.00150243 prot_P56781 [chloroplast] + 0.0025454 prot_P56782 [chloroplast] + 0.00239724 prot_P56790 [chloroplast] + 0.00163125 prot_P60129 [chloroplast] + 0.00139477 prot_P61839 [chloroplast] + 0.00161446 prot_P62095 [chloroplast] + 0.00152104 prot_P62100 [chloroplast] + 0.00138054 prot_P62109 [chloroplast] + 0.00172321 prot_P62113 [chloroplast] -> O2, oxygen [chloroplast] + 4 H+, proton [thylakoidLumen] + 2 Plastoquinol-9 [chloroplast]
   Genes: ATTanz_1_CG10110 and ATTanz_1_CG10590 and ATTanz_1_CG10730 and ATTanz_1_CG11570 and ATTanz_1_1G15490 and ATTanz_1_1G42390 and ATTanz_1_1G59910 and ATTanz_1_1G70640 and ATTanz_1_2G14190 and ATTanz_1_2G29960 and ATTanz_1_3G30260 and ATTanz_1_4G28350 and ATTanz_1_5G66040 and AtCg00070 and AtCg00080 and AtCg00220 and AtCg00270 and AtCg00300 and AtCg00550 and AtCg00560 and AtCg00570 and AtCg00580 and AtCg00690 and AtCg00700
   KEGG R09503; MetaNetX MNXR112923

Subsystem: Lightreactions